One subsystem of AGORA2 Staphylococcus aureus M0871, a genome-scale metabolic model of Staphylococcus aureus M0871, version 2.01: 4 reactions and 5 genes.

reaction | equation | compartment | EC | gene rule | PMID
8-amino-7-oxononanoate synthase | L-alanine + proton + Pimeloyl-CoA <=> 8-Amino-7-oxononanoate + Carbon dioxide + Coenzyme A | cytosol | 2.3.1.47 | - | -
adenosylmethionine-8-amino-7-oxononanoate transaminase | 8-Amino-7-oxononanoate + S-Adenosyl-L-methionine <=> S-Adenosyl-4-methylthio-2-oxobutanoate + 7,8-Diaminononanoate | cytosol | 2.6.1.62 | 1213729.3.2309.peg | -
biotin-carboxyl-carrier-protein:carbon-dioxide ligase (ADP-forming) | Holocarboxylase (biotin covalent bound to Lys residue of apoC) + ATP + Bicarbonate => ADP + Carboxybiotin-carboxyl-carrier protein + proton + hydrogenphosphate | cytosol | - | B465_RS10985 and unknown gene and B465_RS10990 and B465_RS10645 | -
Biotin synthase | S-Adenosyl-L-methionine + Dethiobiotin + Sulfur => Biotin + 5-Deoxyadenosine + proton + L-methionine | cytosol | 2.8.1.6 | 1213729.3.2308.peg | -

Genes: 1213729.3.2309.peg, B465_RS10985, B465_RS10990, B465_RS10645, 1213729.3.2308.peg

Subsystem: Biotin metabolism